One subsystem of Escherichia_albertii_Metacyc (JunGeng/Microbiota-D3), a genome-scale metabolic model of Escherichia albertii: 3 reactions and 3 genes.

1. glutamate 5-kinase;gamma-glutamyl kinase, EC 2.7.2.11
   ATP + L-glutamate → ADP + gamma-L-glutamyl 5-phosphate  (system)
   Genes: WP_044711691.1

2. glutamate-5-semialdehyde dehydrogenase;gamma-glutamyl phosphate reductase, EC 1.2.1.41
   gamma-L-glutamyl 5-phosphate + NADPH + H+ → L-glutamate-5-semialdehyde + NADP+ + phosphate  (system)
   Genes: WP_044711688.1

3. pyrroline-5-carboxylate reductase;PCA reductase, EC 1.5.1.2
   (S)-1-pyrroline-5-carboxylate + NADH-P-OR-NOP + 2 H+ → NAD(P)+ + L-proline  (system)
   Genes: WP_010336364.1

Subsystem: L-proline biosynthesis III